Amino Acid Metabolism in Kurthia senegalensis type strain JC8E
Subsystem of EMBL GEMs Kurthia senegalensis type strain JC8E, a genome-scale metabolic model of Kurthia senegalensis type strain JC8E. It holds 5 reactions and 3 genes.
The model file names no subsystems; reactions are grouped by the subsystem or pathway that their identifiers have in BiGG, VMH, KEGG or MetaCyc, so a group may be only a fragment of its pathway.

reaction | equation | compartment | EC | gene rule | PMID
ALAD_L: L-alanine dehydrogenase | L-Alanine + H2O + Nicotinamide adenine dinucleotide -> H+ + Nicotinamide adenine dinucleotide - reduced + Ammonium + Pyruvate | cytosol | 1.4.1.1 | WP_010303764.1 | -
CSPMDDH: Carboxyspermidine dehydrogenase | L-Aspartate 4-semialdehyde + H+ + Nicotinamide adenine dinucleotide phosphate - reduced + Putrescine -> H2O + Nicotinamide adenine dinucleotide phosphate + Carboxyspermidine | cytosol | 1.5.1.43 | - | -
CSPMDDC: Carboxynorspermidine decarboxylase | H+ + Carboxyspermidine -> CO2 + Spermidine | cytosol | 4.1.1.96 | WP_010300190.1 | -
PLPS: Pyridoxal-5-phosphate synthase | Glyceraldehyde 3-phosphate + L-Glutamine + Alpha-D-Ribose 5-phosphate -> L-Glutamate + H+ + 3 H2O + Phosphate + Pyridoxal 5'-phosphate | cytosol | - | - | -
ORNTAC: Ornithine transacetylase | N2-Acetyl-L-ornithine + L-Glutamate <-> N-Acetyl-L-glutamate + Ornithine | cytosol | 2.3.1.35 | WP_010305866.1 | -

Genes: WP_010303764.1, WP_010300190.1, WP_010305866.1